Biotin metabolism in an organism or community that the file does not name
Subsystem of 1496.5982.PATRIC.KEGGprot.bhi (csbl/cdifficile_diet_interactions), a genome-scale metabolic model of an organism or community that the file does not name. It holds 4 reactions and 5 genes.
The model file names no subsystems; reactions are grouped by the subsystem or pathway that their identifiers have in BiGG, VMH, KEGG or MetaCyc, so a group may be only a fragment of its pathway.
Identifiers like cdf:CD630_35580 are KEGG genes, often of other species, which seem to stand in for this genome's matching genes.

1. Biotin:CoA ligase (AMP-forming), EC 6.2.1.11, 6.3.4.10, 6.3.4.11
   BIOT + ATP => Biotinyl-5-AMP + PPi  (cytosol)
   Genes: cdf:CD630_35580 or hwc:Hqrw_3305 or wci:WS105_0555

2. Biotinyl-5'-AMP:apo-[carboxylase] ligase (AMP-forming), EC 6.3.4.10, 6.3.4.11, 6.3.4.15
   Apo-[carboxylase] + Biotinyl-5-AMP <=> Holo-[carboxylase] + AMP + 2 H+  (cytosol)
   Genes: cdf:CD630_35580 or hwc:Hqrw_3305 or wci:WS105_0555

3. 7,8-Diaminononanoate:carbon-dioxide cyclo-ligase, EC 6.3.3.3
   7-8-Diaminononanoate + ATP + CO2 => Dethiobiotin + ADP + Phosphate + 3 H+  (cytosol)
   Genes: sgl:SG1466

4. S-Adenosyl-L-Methionine:Malonyl-Coa O-Methyltransferase, EC 2.1.1.197
   S-Adenosyl-L-methionine + Malonyl-CoA <=> Malonyl-CoA methyl ester + S-Adenosyl-homocysteine  (cytosol)
   Genes: vha:VIBHAR_01809

Genes: cdf:CD630_35580, hwc:Hqrw_3305, wci:WS105_0555, sgl:SG1466, vha:VIBHAR_01809